A KEGG organism pathway
Organism: Tigriopus californicus (tidepool copepod) (Eukaryotes > Animals > other Arthropods > Crustaceans)
Projected from a reference pathway through KEGG orthologs, so not all of it need apply to this organism.
Only part of this genome's gene assignments is listed here.

[Reaction sequence 1]
(1) Glycine => 5-Aminolevulinate. Succinyl-CoA + Glycine <=> 5-Aminolevulinate + CoA + CO2 (R00830, EC 2.3.1.37). Catalysed by 5-aminolevulinate synthase: Alas (131886085).
(2) 5-Aminolevulinate => Porphobilinogen. 2 5-Aminolevulinate <=> Porphobilinogen + 2 H2O (R00036, EC 4.2.1.24). Catalysed by porphobilinogen synthase: 131878537.
(3) Porphobilinogen => Hydroxymethylbilane. 4 Porphobilinogen + H2O <=> Hydroxymethylbilane + 4 Ammonia (R00084, EC 2.5.1.61). Catalysed by hydroxymethylbilane synthase: l(3)02640 (131883708).
(4) Hydroxymethylbilane => Uroporphyrinogen III. Hydroxymethylbilane <=> Uroporphyrinogen III + H2O (R03165, EC 4.2.1.75). Catalysed by uroporphyrinogen-III synthase: 131892717.
(5) Uroporphyrinogen III => Coproporphyrinogen III. Uroporphyrinogen III <=> Coproporphyrinogen III + 4 CO2 (R03197, EC 4.1.1.37). Catalysed by uroporphyrinogen decarboxylase: Urod (131877801).
(6) Coproporphyrinogen III => Protoporphyrinogen IX. Coproporphyrinogen III + Oxygen <=> Protoporphyrinogen IX + 2 CO2 + 2 H2O (R03220, EC 1.3.3.3). Catalysed by coproporphyrinogen III oxidase: Coprox (131889860).
(7) Protoporphyrinogen IX => Protoporphyrin. Protoporphyrinogen IX + 3 Oxygen <=> Protoporphyrin + 3 Hydrogen peroxide (R03222, EC 1.3.3.4). Catalysed by protoporphyrinogen/coproporphyrinogen III oxidase: 131880298.
(8) Protoporphyrin => Heme. Protoporphyrin + Fe2+ <=> Heme + 2 H+ (R00310, EC 4.98.1.1). Catalysed by protoporphyrin/coproporphyrin ferrochelatase: FeCH (131886170).

[Reaction sequence 2 (genes listed for only part of it)]
(1) 4-Hydroxybenzoate + all-trans-Polyprenyl diphosphate => 4-Hydroxy-3-polyprenylbenzoate. all-trans-Polyprenyl diphosphate + 4-Hydroxybenzoate <=> 4-Hydroxy-3-polyprenylbenzoate + Diphosphate (R05000, EC 2.5.1.39). Catalysed by 4-hydroxybenzoate polyprenyltransferase: Coq2 (131888674).
(2) 4-Hydroxy-3-polyprenylbenzoate => 3,4-Dihydroxy-5-polyprenylbenzoate. 4-Hydroxy-3-polyprenylbenzoate + 2 Reduced [2Fe-2S] ferredoxin + Oxygen + 2 H+ <=> 3,4-Dihydroxy-5-polyprenylbenzoate + 2 Oxidized [2Fe-2S] ferredoxin + H2O (R08770, EC 1.14.15.45). Catalysed by 4-hydroxy-3-polyprenylbenzoate 5-hydroxylase / 2-methoxy-6-polyprenylphenol 4-hydroxylase: Coq6 (131877854).
(3) 3,4-Dihydroxy-5-polyprenylbenzoate => 3-Methoxy-4-hydroxy-5-polyprenylbenzoate. 3,4-Dihydroxy-5-polyprenylbenzoate + S-Adenosyl-L-methionine <=> 3-Methoxy-4-hydroxy-5-polyprenylbenzoate + S-Adenosyl-L-homocysteine (R08771, EC 2.1.1.114). Catalysed by polyprenyldihydroxybenzoate methyltransferase / 3-demethylubiquinol 3-O-methyltransferase: 131889021.
(4) 3-Methoxy-4-hydroxy-5-polyprenylbenzoate => 2-Polyprenyl-6-methoxyphenol. 3-Methoxy-4-hydroxy-5-polyprenylbenzoate <=> 2-Polyprenyl-6-methoxyphenol + CO2 (R08772, EC 4.1.1.130). Catalysed by 4-hydroxy-3-methoxy-5-polyprenylbenzoate decarboxylase: Coq4 (131884802).
(5) 2-Polyprenyl-6-methoxyphenol => 2-Methoxy-6-all-trans-polyprenyl-1,4-benzoquinol. 2-Polyprenyl-6-methoxyphenol + 2 Reduced [2Fe-2S] ferredoxin + Oxygen + 2 H+ <=> 2-Methoxy-6-all-trans-polyprenyl-1,4-benzoquinol + 2 Oxidized [2Fe-2S] ferredoxin + H2O (R13426, EC 1.14.15.46). Catalysed by 4-hydroxy-3-polyprenylbenzoate 5-hydroxylase / 2-methoxy-6-polyprenylphenol 4-hydroxylase: Coq6.
(6) 2-Methoxy-6-all-trans-polyprenyl-1,4-benzoquinol => 5-Methoxy-2-methyl-3-(all-trans-polyprenyl)benzene-1,4-diol. S-Adenosyl-L-methionine + 2-Methoxy-6-all-trans-polyprenyl-1,4-benzoquinol <=> S-Adenosyl-L-homocysteine + 5-Methoxy-2-methyl-3-(all-trans-polyprenyl)benzene-1,4-diol (R09737, EC 2.1.1.201). Catalysed by 2-methoxy-6-polyprenyl-1,4-benzoquinol methylase: 131887497.
(7) 5-Methoxy-2-methyl-3-(all-trans-polyprenyl)benzene-1,4-diol => 2-Polyprenyl-3-methyl-6-methoxy-1,4-benzoquinone. Reaction R13456.
(8) 2-Polyprenyl-3-methyl-6-methoxy-1,4-benzoquinone => 2-Polyprenyl-3-methyl-5-hydroxy-6-methoxy-1,4-benzoquinone. 2-Polyprenyl-3-methyl-6-methoxy-1,4-benzoquinone + NADH + Oxygen <=> 2-Polyprenyl-3-methyl-5-hydroxy-6-methoxy-1,4-benzoquinone + NAD+ + H2O (R13408, EC 1.14.13.253). Catalysed by 3-demethoxyubiquinone 3-hydroxylase (NADH): Coq7 (131880787).
(9) 2-Polyprenyl-3-methyl-5-hydroxy-6-methoxy-1,4-benzoquinone => Ubiquinone. 2-Polyprenyl-3-methyl-5-hydroxy-6-methoxy-1,4-benzoquinone + S-Adenosyl-L-methionine <=> Ubiquinone + S-Adenosyl-L-homocysteine (R08781, EC 2.1.1.64). Catalysed by polyprenyldihydroxybenzoate methyltransferase / 3-demethylubiquinol 3-O-methyltransferase: 131889021.

[Reaction sequence 3]
(1) D-Glucose 1-phosphate => UDP-glucose. UTP + D-Glucose 1-phosphate <=> Diphosphate + UDP-glucose (R00289, EC 2.7.7.9). Catalysed by UTP--glucose-1-phosphate uridylyltransferase: UGP (131890320).
(2) UDP-glucose => UDP-glucuronate. UDP-glucose + H2O + 2 NAD+ <=> UDP-glucuronate + 2 NADH + 2 H+ (R00286, EC 1.1.1.22). Catalysed by UDPglucose 6-dehydrogenase: sgl (131889272).
(3) UDP-glucuronate => beta-D-Glucuronoside. UDP-glucuronate + ROH <=> UDP + beta-D-Glucuronoside (R01383, EC 2.4.1.17). Catalysed by glucuronosyltransferase: 131885600, 131887960, 131890720, 131890885, 131891651, 131891653.
(4) beta-D-Glucuronoside => D-Glucuronate. H2O + beta-D-Glucuronoside <=> D-Glucuronate + Alcohol (R01478, EC 3.2.1.31). Catalysed by beta-glucuronidase: 131881722, 131881723, 131886037.
(5) D-Glucuronate => L-Gulonate. L-Gulonate + NADP+ <=> D-Glucuronate + NADPH + H+ (R01481, EC 1.1.1.2). Catalysed by alcohol dehydrogenase (NADP+): 131880287, 131880716, 131883416, 131890531, 131891602.
(6) L-Gulonate => L-Gulono-1,4-lactone. L-Gulono-1,4-lactone + H2O <=> L-Gulonate (R02933, EC 3.1.1.17). Catalysed by gluconolactonase: 131887117, 131887127.
(7) L-Gulono-1,4-lactone => Ascorbate. L-Gulono-1,4-lactone + Oxygen <=> L-xylo-Hexulonolactone + Hydrogen peroxide (R03184, EC 1.1.3.8). Catalysed by L-gulonolactone oxidase: 131886765. Then: Ascorbate <=> L-xylo-Hexulonolactone (R00647). Non-enzymatic. Alternatively: L-Gulono-1,4-lactone + Oxygen <=> Ascorbate + Hydrogen peroxide (R10053, EC 1.1.3.8). Catalysed by L-gulonolactone oxidase: 131886765.

[Reaction sequence 4]
(1) IMP => N6-(1,2-Dicarboxyethyl)-AMP. GTP + IMP + L-Aspartate <=> GDP + Orthophosphate + N6-(1,2-Dicarboxyethyl)-AMP (R01135, EC 6.3.4.4). Catalysed by adenylosuccinate synthase: Adss (131891211).
(2) N6-(1,2-Dicarboxyethyl)-AMP => AMP. N6-(1,2-Dicarboxyethyl)-AMP <=> Fumarate + AMP (R01083, EC 4.3.2.2). Catalysed by adenylosuccinate lyase: Adsl (131886275).
(3) AMP => ADP. ATP + AMP <=> 2 ADP (R00127, EC 2.7.4.3). Catalysed by adenylate kinase: 131877347, Ak2 (131884093), 131887603; adenylate kinase: Ak6 (131891752). Alternatively: Nucleoside triphosphate + AMP <=> NDP + ADP (R00333, EC 2.7.4.10). Catalysed by nucleoside-triphosphate--adenylate kinase: Ak3 (131889597).
(4) ADP => ATP. ATP + NDP <=> ADP + Nucleoside triphosphate (R00331, EC 2.7.4.6). Catalysed by nucleoside-diphosphate kinase: awd (131878550), 131878956, 131890644.

[Reaction sequence 5]
(1) UMP <=> UDP. ATP + UMP <=> ADP + UDP (R00158, EC 2.7.4.14). Catalysed by UMP-CMP kinase: Dak1 (131878972).
(2) UDP <=> UTP. ATP + UDP <=> ADP + UTP (R00156, EC 2.7.4.6). Catalysed by nucleoside-diphosphate kinase: awd, 131878956, 131890644.
(3) UTP => CTP. ATP + UTP + Ammonia <=> ADP + Orthophosphate + CTP (R00571, EC 6.3.4.2). Catalysed by CTP synthase: Ctps (131890883). Alternatively: ATP + UTP + L-Glutamine + H2O <=> ADP + Orthophosphate + CTP + L-Glutamate (R00573, EC 6.3.4.2). Catalysed by CTP synthase: Ctps.
(4) CTP <=> CDP. ATP + CDP <=> ADP + CTP (R00570, EC 2.7.4.6). Catalysed by nucleoside-diphosphate kinase: awd, 131878956, 131890644.

[Reaction sequence 6]
(1) GTP => (8S)-3',8-Cyclo-7,8-dihydroguanosine 5'-triphosphate. GTP + S-Adenosyl-L-methionine + Reduced acceptor <=> (8S)-3',8-Cyclo-7,8-dihydroguanosine 5'-triphosphate + 5'-Deoxyadenosine + L-Methionine + Acceptor (R09394, EC 4.1.99.22). Catalysed by GTP 3',8-cyclase / cyclic pyranopterin monophosphate synthase: 131880240.
(2) (8S)-3',8-Cyclo-7,8-dihydroguanosine 5'-triphosphate => Precursor Z. (8S)-3',8-Cyclo-7,8-dihydroguanosine 5'-triphosphate + H2O <=> Precursor Z + Diphosphate (R11372, EC 4.6.1.17). Catalysed by cyclic pyranopterin monophosphate synthase: 131890030; GTP 3',8-cyclase / cyclic pyranopterin monophosphate synthase: 131880240.
(3) Precursor Z => Molybdopterin. Precursor Z + 2 Thiocarboxy-[sulfur-carrier protein] <=> Molybdopterin + 2 Sulfur-carrier protein (R09395, EC 2.8.1.12). Catalysed by molybdopterin synthase catalytic subunit: Mocs2B (131884546).
(4) Molybdopterin => Adenylated molybdopterin. ATP + Molybdopterin <=> Diphosphate + Adenylated molybdopterin (R09726, EC 2.7.7.75). Catalysed by gephyrin: cin (131890991).
(5) Adenylated molybdopterin => Molybdoenzyme molybdenum cofactor. Adenylated molybdopterin + Molybdate <=> Molybdoenzyme molybdenum cofactor + AMP + H2O (R09735, EC 2.10.1.1). Catalysed by gephyrin: cin.

[Reaction sequence 7]
(1) Octanoyl-[acp] => [Glycine cleavage system H]-N6-octanoyl-L-lysine. Octanoyl-[acp] + Glycine cleavage system H <=> [Glycine cleavage system H]-N6-octanoyl-L-lysine + Acyl-carrier protein (R12428, EC 2.3.1.181). Catalysed by lipoyl(octanoyl) transferase 2: Lipt2 (131889107).
(2) [Glycine cleavage system H]-N6-octanoyl-L-lysine => Dihydrolipoylprotein. [Glycine cleavage system H]-N6-octanoyl-L-lysine + [Fe-S] cluster scaffold protein carrying a [4Fe-4S]2+ cluster + 2 S-Adenosyl-L-methionine + 2 Reduced [2Fe-2S] ferredoxin + 8 H+ <=> Dihydrolipoylprotein + [Fe-S] cluster scaffold protein + 2 Hydrogen sulfide + 4 Fe2+ + 2 L-Methionine + 2 5'-Deoxyadenosine + 2 Oxidized [2Fe-2S] ferredoxin (R12424, EC 2.8.1.8). Catalysed by lipoyl synthase: Las (131893052).
(3) Dihydrolipoylprotein => Enzyme N6-(dihydrolipoyl)lysine. Dihydrolipoylprotein + Lipoyl-carrier protein E2 <=> Glycine cleavage system H + Enzyme N6-(dihydrolipoyl)lysine (R12432, EC 2.3.1.204). Catalysed by lipoyltransferase 1: Lipt1 (131883299).

[Reaction sequence 8 (genes listed for only part of it)]
(1) L-Tryptophan => L-Formylkynurenine. L-Tryptophan + Oxygen <=> L-Formylkynurenine (R00678, EC 1.13.11.11). Catalysed by tryptophan 2,3-dioxygenase: vermilion (131877615).
(2) L-Formylkynurenine => L-Kynurenine. L-Formylkynurenine + H2O <=> Formate + L-Kynurenine (R01959, EC 3.5.1.9). Catalysed by arylformamidase: 131885004.
(3) L-Kynurenine => 3-Hydroxy-L-kynurenine. L-Kynurenine + Oxygen + NADPH + H+ <=> 3-Hydroxy-L-kynurenine + NADP+ + H2O (R01960, EC 1.14.13.9). Catalysed by kynurenine 3-monooxygenase: cn (131890336).
(4) 3-Hydroxy-L-kynurenine => 3-Hydroxyanthranilate. 3-Hydroxy-L-kynurenine + H2O <=> 3-Hydroxyanthranilate + L-Alanine (R02668, EC 3.7.1.3). Catalysed by kynureninase: 131883969.
(5) 3-Hydroxyanthranilate => 2-Amino-3-carboxymuconate semialdehyde. 3-Hydroxyanthranilate + Oxygen <=> 2-Amino-3-carboxymuconate semialdehyde (R02665, EC 1.13.11.6). Catalysed by 3-hydroxyanthranilate 3,4-dioxygenase: 131884349.
(6) 2-Amino-3-carboxymuconate semialdehyde => Quinolinate. Quinolinate + H2O <=> 2-Amino-3-carboxymuconate semialdehyde (R04293). Non-enzymatic.
(7) Quinolinate => Nicotinate D-ribonucleotide. Reaction R03348.
(8) Nicotinate D-ribonucleotide => Deamino-NAD+. ATP + Nicotinate D-ribonucleotide <=> Diphosphate + Deamino-NAD+ (R03005, EC 2.7.7.1, 2.7.7.18). Catalysed by nicotinamide mononucleotide adenylyltransferase: Nmnat (131877211).
(9) Deamino-NAD+ => NAD+. ATP + Deamino-NAD+ + L-Glutamine + H2O <=> AMP + Diphosphate + NAD+ + L-Glutamate (R00257, EC 6.3.5.1). Catalysed by NAD+ synthase (glutamine-hydrolysing): Nadsyn (131884691).

[Reaction sequence 9]
(1) L-Glutamine => Carbamoyl phosphate. 2 ATP + L-Glutamine + HCO3- + H2O <=> 2 ADP + Orthophosphate + L-Glutamate + Carbamoyl phosphate (R00575, EC 6.3.5.5). Catalysed by carbamoyl-phosphate synthase / aspartate carbamoyltransferase / dihydroorotase: rudimentary (131884663).
(2) Carbamoyl phosphate => N-Carbamoyl-L-aspartate. Carbamoyl phosphate + L-Aspartate <=> Orthophosphate + N-Carbamoyl-L-aspartate (R01397, EC 2.1.3.2). Catalysed by carbamoyl-phosphate synthase / aspartate carbamoyltransferase / dihydroorotase: rudimentary.
(3) N-Carbamoyl-L-aspartate => (S)-Dihydroorotate. (S)-Dihydroorotate + H2O <=> N-Carbamoyl-L-aspartate (R01993, EC 3.5.2.3). Catalysed by carbamoyl-phosphate synthase / aspartate carbamoyltransferase / dihydroorotase: rudimentary.
(4) (S)-Dihydroorotate => Orotate. (S)-Dihydroorotate + Quinone <=> Orotate + Hydroquinone (R01868, EC 1.3.5.2). Catalysed by dihydroorotate dehydrogenase: Dhod (131878241).
(5) Orotate + 5-Phospho-alpha-D-ribose 1-diphosphate => Orotidine 5'-phosphate. Orotidine 5'-phosphate + Diphosphate <=> Orotate + 5-Phospho-alpha-D-ribose 1-diphosphate (R01870, EC 2.4.2.10). Catalysed by uridine monophosphate synthetase: r-l (131884669).
(6) Orotidine 5'-phosphate => UMP. Orotidine 5'-phosphate <=> UMP + CO2 (R00965, EC 4.1.1.23). Catalysed by uridine monophosphate synthetase: r-l.

[Reaction sequence 10 (genes listed for only part of it)]
(1) L-Glutamyl-tRNA(Glu) => (S)-4-Amino-5-oxopentanoate. Reaction R04109.
(2) (S)-4-Amino-5-oxopentanoate => 5-Aminolevulinate. Reaction R02272.
(3) 5-Aminolevulinate => Porphobilinogen. Reaction R00036 (131878537), as in step 2 of reaction sequence 1.
(4) Porphobilinogen => Hydroxymethylbilane. Reaction R00084 (l(3)02640), as in step 3 of reaction sequence 1.
(5) Hydroxymethylbilane => Uroporphyrinogen III. Reaction R03165 (131892717), as in step 4 of reaction sequence 1.
(6) Uroporphyrinogen III => Coproporphyrinogen III. Reaction R03197 (Urod), as in step 5 of reaction sequence 1.
(7) Coproporphyrinogen III => Coproporphyrin III. Coproporphyrinogen III + 3 Oxygen <=> Coproporphyrin III + 3 Hydrogen peroxide (R04178, EC 1.3.3.15). Catalysed by protoporphyrinogen/coproporphyrinogen III oxidase: 131880298.
(8) Coproporphyrin III => Fe-coproporphyrin III. Fe-coproporphyrin III + 2 H+ <=> Coproporphyrin III + Fe2+ (R11329, EC 4.99.1.9). Catalysed by protoporphyrin/coproporphyrin ferrochelatase: FeCH.
(9) Fe-coproporphyrin III => Heme. Reaction R11522.

[Reaction sequence 11 (genes listed for only part of it)]
(1) Tetrahydrofolate => 5,10-Methylenetetrahydrofolate. Reaction R00945.
(2) 5,10-Methylenetetrahydrofolate <=> 5,10-Methenyltetrahydrofolate. 5,10-Methylenetetrahydrofolate + NADP+ <=> 5,10-Methenyltetrahydrofolate + NADPH (R01220, EC 1.5.1.5). Catalysed by methylenetetrahydrofolate dehydrogenase (NADP+) / methenyltetrahydrofolate cyclohydrolase / formyltetrahydrofolate synthetase: pug (131885857). Alternatively: 5,10-Methylenetetrahydrofolate + NAD+ <=> 5,10-Methenyltetrahydrofolate + NADH (R01218, EC 1.5.1.15). Catalysed by methylenetetrahydrofolate dehydrogenase(NAD+) / 5,10-methenyltetrahydrofolate cyclohydrolase: Nmdmc (131885800).
(3) 5,10-Methenyltetrahydrofolate <=> 10-Formyltetrahydrofolate. 5,10-Methenyltetrahydrofolate + H2O <=> 10-Formyltetrahydrofolate + H+ (R01655, EC 3.5.4.9). Catalysed by methylenetetrahydrofolate dehydrogenase (NADP+) / methenyltetrahydrofolate cyclohydrolase / formyltetrahydrofolate synthetase: pug; methylenetetrahydrofolate dehydrogenase(NAD+) / 5,10-methenyltetrahydrofolate cyclohydrolase: Nmdmc.
(4) 10-Formyltetrahydrofolate => Tetrahydrofolate. Tetrahydrofolate + Formate + ATP <=> ADP + Orthophosphate + 10-Formyltetrahydrofolate (R00943, EC 6.3.4.3). Catalysed by methylenetetrahydrofolate dehydrogenase (NADP+) / methenyltetrahydrofolate cyclohydrolase / formyltetrahydrofolate synthetase: pug.

[Reaction sequence 12 (genes listed for only part of it)]
(1) D-Fructose 6-phosphate => D-Mannose 6-phosphate. D-Mannose 6-phosphate <=> D-Fructose 6-phosphate (R00772, EC 5.3.1.8). Catalysed by mannose-6-phosphate isomerase: 131891731.
(2) D-Mannose 6-phosphate <=> D-Mannose 1-phosphate (R01818, EC 5.4.2.8). Catalysed by phosphomannomutase: Pmm2 (131888102).
(3) D-Mannose 1-phosphate => GDP-mannose. GTP + D-Mannose 1-phosphate <=> Diphosphate + GDP-mannose (R00885, EC 2.7.7.13). Catalysed by mannose-1-phosphate guanylyltransferase: Gmppb (131890259).
(4) GDP-mannose <=> GDP-L-galactose. Reaction R00889.
(5) GDP-L-galactose => beta-L-Galactose 1-phosphate. Reaction R07678.
(6) beta-L-Galactose 1-phosphate => L-Galactose. Reaction R07674.
(7) L-Galactose => L-Galactono-1,4-lactone. Reaction R07675.
(8) L-Galactono-1,4-lactone => Ascorbate. L-Galactono-1,4-lactone + 2 Ferricytochrome c <=> Ascorbate + 2 Ferrocytochrome c + 2 H+ (R00640, EC 1.3.2.3). Catalysed by L-galactono-1,4-lactone dehydrogenase: 131883384.

[Reaction sequence 13 (genes listed for only part of it)]
(1) L-Aspartate => Iminoaspartate. L-Aspartate + NAD+ <=> Iminoaspartate + NADH + H+ (R07410, EC 1.4.1.21). Catalysed by aspartate dehydrogenase: 131886261. Alternatively: L-Aspartate + NADP+ <=> Iminoaspartate + NADPH + H+ (R07407, EC 1.4.1.21). Catalysed by aspartate dehydrogenase: 131886261.
(2) Iminoaspartate => Quinolinate. Reaction R04292.
(3) Quinolinate => Nicotinate D-ribonucleotide. Reaction R03348.
(4) Nicotinate D-ribonucleotide => Deamino-NAD+. Reaction R03005 (Nmnat), as in step 8 of reaction sequence 8.
(5) Deamino-NAD+ => NAD+. Reaction R00257 (Nadsyn), as in step 9 of reaction sequence 8.

[Reaction sequence 14]
(1) Octanoyl-[acp] => [Lipoyl-carrier protein E2]-N6-octanoyl-L-lysine. Octanoyl-[acp] + Lipoyl-carrier protein E2 <=> [Lipoyl-carrier protein E2]-N6-octanoyl-L-lysine + Acyl-carrier protein (R12427, EC 2.3.1.181). Catalysed by lipoyltransferase 1: Lipt1.
(2) [Lipoyl-carrier protein E2]-N6-octanoyl-L-lysine => Enzyme N6-(dihydrolipoyl)lysine. [Lipoyl-carrier protein E2]-N6-octanoyl-L-lysine + [Fe-S] cluster scaffold protein carrying a [4Fe-4S]2+ cluster + 2 S-Adenosyl-L-methionine + 2 Reduced [2Fe-2S] ferredoxin + 8 H+ <=> Enzyme N6-(dihydrolipoyl)lysine + [Fe-S] cluster scaffold protein + 2 Hydrogen sulfide + 4 Fe2+ + 2 L-Methionine + 2 5'-Deoxyadenosine + 2 Oxidized [2Fe-2S] ferredoxin (R12423, EC 2.8.1.8). Catalysed by lipoyl synthase: Las.
(3) From the substrate of step 1: Octanoyl-[acp] => [Glycine cleavage system H]-N6-octanoyl-L-lysine. Reaction R12428 (Lipt2), as in step 1 of reaction sequence 7.
(4) [Glycine cleavage system H]-N6-octanoyl-L-lysine => Dihydrolipoylprotein. Reaction R12424 (Las), as in step 2 of reaction sequence 7.

[Reaction sequence 15]
(1) L-Glutamate => gamma-L-Glutamyl-L-cysteine. ATP + L-Glutamate + L-Cysteine <=> ADP + Orthophosphate + gamma-L-Glutamyl-L-cysteine (R00894, EC 6.3.2.2). Catalysed by glutamate---cysteine ligase regulatory subunit: Gclm (131879723).
(2) gamma-L-Glutamyl-L-cysteine => Glutathione. ATP + gamma-L-Glutamyl-L-cysteine + Glycine <=> ADP + Orthophosphate + Glutathione (R00497, EC 6.3.2.3). Catalysed by glutathione synthase: 131882168.

[Further reactions]
  L-Glutamate => L-Glutamyl-tRNA(Glu). tRNA(Glu) + L-Glutamate + ATP <=> L-Glutamyl-tRNA(Glu) + Diphosphate + AMP (R05578, EC 6.1.1.17). Catalysed by glutamyl-tRNA synthetase: GluRS-m (131886427); bifunctional glutamyl/prolyl-tRNA synthetase: GluProRS (131889701).
  Malonyl-[acp] methyl ester => 3-Ketoglutaryl-[acp] methyl ester. Malonyl-[acp] methyl ester + Malonyl-[acyl-carrier protein] <=> 3-Ketoglutaryl-[acp] methyl ester + CO2 + Acyl-carrier protein (R10115, EC 2.3.1.179). Catalysed by 3-oxoacyl-[acyl-carrier-protein] synthase II: 131892828.
  Glutaryl-[acp] methyl ester => 3-Ketopimeloyl-[acp] methyl ester. Glutaryl-[acp] methyl ester + Malonyl-[acyl-carrier protein] <=> 3-Ketopimeloyl-[acp] methyl ester + CO2 + Acyl-carrier protein (R10119, EC 2.3.1.179). Catalysed by 3-oxoacyl-[acyl-carrier-protein] synthase II: 131892828.
  Riboflavin => FMN. ATP + Riboflavin <=> ADP + FMN (R00549, EC 2.7.1.26). Catalysed by riboflavin kinase: Rfk (131881640).
  FMN => FAD. ATP + FMN <=> Diphosphate + FAD (R00161, EC 2.7.7.2). Catalysed by FAD synthetase: 131886398.
  5-Methoxy-2-methyl-3-(all-trans-polyprenyl)benzene-1,4-diol => 3-Demethylubiquinol. 5-Methoxy-2-methyl-3-(all-trans-polyprenyl)benzene-1,4-diol + Reduced acceptor + Oxygen <=> 3-Demethylubiquinol + Acceptor + H2O (R12067, EC 1.14.99.60). Catalysed by 3-demethoxyubiquinol 3-hydroxylase: Coq7.
  Cob(II)yrinate a,c diamide => Adenosyl cobyrinate a,c diamide. 2 ATP + 2 Cob(II)yrinate a,c diamide + [Reduced NADPH---hemoprotein reductase] <=> 2 Triphosphate + 2 Adenosyl cobyrinate a,c diamide + [Oxidized NADPH---hemoprotein reductase] (R12184, EC 2.5.1.17). Catalysed by cob(I)alamin adenosyltransferase: 131885817.
  Dihydropteroate => Dihydrofolate. ATP + Dihydropteroate + L-Glutamate <=> ADP + Orthophosphate + Dihydrofolate (R02237, EC 6.3.2.17). Catalysed by folylpolyglutamate synthase: 131880284.
  Pyridoxine phosphate => Pyridoxal phosphate. Pyridoxine phosphate + Oxygen <=> Hydrogen peroxide + Pyridoxal phosphate (R00278, EC 1.4.3.5). Catalysed by pyridoxamine 5'-phosphate oxidase: 131887491.
  (R)-4'-Phosphopantothenoyl-L-cysteine => Pantetheine 4'-phosphate. (R)-4'-Phosphopantothenoyl-L-cysteine <=> Pantetheine 4'-phosphate + CO2 (R03269, EC 4.1.1.36). Catalysed by phosphopantothenoylcysteine decarboxylase: Ppcdc (131886556).
  Pantetheine 4'-phosphate => Dephospho-CoA. ATP + Pantetheine 4'-phosphate <=> Diphosphate + Dephospho-CoA (R03035, EC 2.7.7.3). Catalysed by phosphopantetheine adenylyltransferase / dephospho-CoA kinase: Ppat-Dpck (131882471).
  Thiamin monophosphate => Thiamine. Thiamin monophosphate + H2O <=> Thiamine + Orthophosphate (R02135, EC 3.1.3.1). Catalysed by alkaline phosphatase: 131879170, 131882229.
  L-Valine <=> 3-Methyl-2-oxobutanoic acid. L-Valine + 2-Oxoglutarate <=> 3-Methyl-2-oxobutanoic acid + L-Glutamate (R01214, EC 2.6.1.42). Catalysed by branched-chain amino acid aminotransferase: Bcat (131881984).
  Pantothenate => D-4'-Phosphopantothenate. ATP + Pantothenate <=> ADP + D-4'-Phosphopantothenate (R03018, EC 2.7.1.33). Catalysed by type II pantothenate kinase: fbl (131884011).
  Dephospho-CoA => CoA. ATP + Dephospho-CoA <=> ADP + CoA (R00130, EC 2.7.1.24). Catalysed by phosphopantetheine adenylyltransferase / dephospho-CoA kinase: Ppat-Dpck.
  3-Aminopropanal => beta-Alanine. 3-Aminopropanal + NAD+ + H2O <=> beta-Alanine + NADH + H+ (R00904, EC 1.2.1.3). Catalysed by aldehyde dehydrogenase (NAD+): Aldh (131879670), 131881446, 131882968.
  D-Ribose 5-phosphate + D-Glyceraldehyde 3-phosphate + L-Glutamine => Pyridoxal phosphate. D-Ribose 5-phosphate + D-Glyceraldehyde 3-phosphate + L-Glutamine <=> Pyridoxal phosphate + L-Glutamate + 3 H2O + Orthophosphate (R10089, EC 4.3.3.6). Catalysed by pyridoxal 5'-phosphate synthase pdxS subunit: 131877814; pyridoxal 5'-phosphate synthase pdxT subunit: 131877824.
  7,8-Dihydroneopterin 3'-triphosphate => 7,8-Dihydroneopterin. 7,8-Dihydroneopterin 3'-triphosphate + 3 H2O <=> 7,8-Dihydroneopterin + 3 Orthophosphate (R04620, EC 3.1.3.1). Catalysed by alkaline phosphatase: 131879170, 131882229.
  Vitamin K1 epoxide => Phylloquinone. Phylloquinone + Oxidized dithiothreitol + H2O <=> Vitamin K1 epoxide + Dithiothreitol (R03511, EC 1.17.4.4). Catalysed by vitamin-K-epoxide reductase (warfarin-sensitive): Vkor (131880885).
  Heme O => Heme A. Heme O + H2O + 2 Acceptor <=> Heme A + 2 Reduced acceptor (R07412, EC 1.17.99.9). Catalysed by heme a synthase: 131879773.
  GTP => 7,8-Dihydroneopterin 3'-triphosphate. GTP + H2O <=> 7,8-Dihydroneopterin 3'-triphosphate + Formate (R00424, EC 3.5.4.16). Catalysed by GTP cyclohydrolase IA: 131877935, 131890297.
  7,8-Dihydroneopterin 3'-triphosphate => 6-Pyruvoyltetrahydropterin. 7,8-Dihydroneopterin 3'-triphosphate <=> 6-Pyruvoyltetrahydropterin + Triphosphate (R04286, EC 4.2.3.12). Catalysed by 6-pyruvoyltetrahydropterin/6-carboxytetrahydropterin synthase: purple (131883091).
  6-Pyruvoyltetrahydropterin => Tetrahydrobiopterin. Tetrahydrobiopterin + 2 NADP+ <=> 6-Pyruvoyltetrahydropterin + 2 NADPH + 2 H+ (R08208, EC 1.1.1.153). Catalysed by sepiapterin reductase: 131882082.
  2,3-Epoxymenaquinone => Menaquinone. 2,3-Epoxymenaquinone + Dithiothreitol <=> Menaquinone + Oxidized dithiothreitol + H2O (R09992, EC 1.17.4.4). Catalysed by vitamin-K-epoxide reductase (warfarin-sensitive): Vkor.
  Tetrahydrofolate <=> THF-L-glutamate. ATP + Tetrahydrofolate + L-Glutamate <=> ADP + Orthophosphate + THF-L-glutamate (R00942, EC 6.3.2.17). Catalysed by folylpolyglutamate synthase: 131880284.
  Enzyme N6-(dihydrolipoyl)lysine <=> Enzyme N6-(lipoyl)lysine. Enzyme N6-(dihydrolipoyl)lysine + NAD+ <=> Enzyme N6-(lipoyl)lysine + NADH + H+ (R07618, EC 1.8.1.4). Catalysed by dihydrolipoyl dehydrogenase: 131893311.
  beta-Carotene => Retinal. beta-Carotene + Oxygen <=> 2 Retinal (R00032, EC 1.13.11.63). Catalysed by beta-carotene 15,15'-dioxygenase: 131893530.
  Pyridoxal <=> Pyridoxal phosphate. Pyridoxal phosphate + H2O <=> Pyridoxal + Orthophosphate (R00173, EC 3.1.3.74). Catalysed by pyridoxal phosphate phosphatase PHOSPHO2: 131885475.
  Pyridoxal <=> Pyridoxal phosphate. ATP + Pyridoxal <=> ADP + Pyridoxal phosphate (R00174, EC 2.7.1.35). Catalysed by pyridoxine kinase: 131877934.
  Cob(I)alamin => Cobamide coenzyme. ATP + Cob(I)alamin <=> Triphosphate + Cobamide coenzyme (R01492, EC 2.5.1.17). Catalysed by cob(I)alamin adenosyltransferase: 131885817.
  Pyridoxine <=> Pyridoxine phosphate. ATP + Pyridoxine <=> ADP + Pyridoxine phosphate (R01909, EC 2.7.1.35). Catalysed by pyridoxine kinase: 131877934.
  Pyridoxine <=> Pyridoxine phosphate. Pyridoxine + Orthophosphate <=> Pyridoxine phosphate + H2O (R01911, EC 3.1.3.74). Catalysed by pyridoxal phosphate phosphatase PHOSPHO2: 131885475.
  3-(4-Hydroxyphenyl)pyruvate => Homogentisate. 3-(4-Hydroxyphenyl)pyruvate + Oxygen <=> Homogentisate + CO2 (R02521, EC 1.13.11.27). Catalysed by 4-hydroxyphenylpyruvate dioxygenase: 131888200.
  L-Cysteine => [Enzyme]-S-sulfanylcysteine. [Enzyme]-cysteine + L-Cysteine <=> [Enzyme]-S-sulfanylcysteine + L-Alanine (R07460, EC 2.8.1.7). Catalysed by cysteine desulfurase: 131883414.
  THF-polyglutamate <=> THF-polyglutamate. ATP + THF-polyglutamate(n) + L-Glutamate <=> ADP + Orthophosphate + THF-polyglutamate(n+1) (R04241, EC 6.3.2.17). Catalysed by folylpolyglutamate synthase: 131880284.

The pathway described above: Biosynthesis of cofactors - Tigriopus californicus (tidepool copepod)
KEGG pathway tcf01240
Class: Pathway map

[Modules complete in this genome]
  Ubiquinone biosynthesis, eukaryotes, 4-hydroxybenzoate + polyprenyl-PP => ubiquinone (M00128)
  Ascorbate biosynthesis, animals, glucose-1P => ascorbate (M00129)
  Adenine ribonucleotide biosynthesis, IMP => ADP,ATP (M00049)
  Pyrimidine ribonucleotide biosynthesis, UMP => UDP/UTP,CDP/CTP (M00052)
  Heme biosynthesis, animals and fungi, glycine => heme (M00868)
  Tetrahydrobiopterin biosynthesis, GTP => BH4 (M00842)
  Lipoic acid biosynthesis, eukaryotes, octanoyl-ACP => dihydrolipoyl-H (M00882)
  Lipoic acid biosynthesis, animals and bacteria, octanoyl-ACP => dihydrolipoyl-H => dihydrolipoyl-E2 (M00883)
  Molybdenum cofactor biosynthesis, GTP => molybdenum cofactor (M00880)
  Pyridoxal phosphate biosynthesis, R5P + glyceraldehyde-3P + glutamine => pyridoxal-P (M00916)
